# Starch and sucrose metabolism - Serratia plymuthica S13
KEGG pathway sry00500
Organism: Serratia plymuthica S13 (Prokaryotes > Bacteria > Enterobacteria > Serratia)
Genes are placed on KEGG's reference pathway by orthology. The organism may not use every step.
Class: Metabolism > Carbohydrate metabolism

Glycogen biosynthesis, glucose-1P => glycogen/starch (module M00854, complete in this genome)
Step 1: D-Glucose 1-phosphate => UDP-glucose. UTP + D-Glucose 1-phosphate <=> Diphosphate + UDP-glucose (R00289, EC 2.7.7.9). Catalysed by UTP--glucose-1-phosphate uridylyltransferase: M621_08040, M621_08045, M621_08180, M621_13915.
Step 2: UDP-glucose => Amylose. Reaction R00292. No gene is listed for this step.
Step 3: From the substrate of step 1: D-Glucose 1-phosphate => ADP-glucose. ATP + D-Glucose 1-phosphate <=> Diphosphate + ADP-glucose (R00948, EC 2.7.7.27). Catalysed by glucose-1-phosphate adenylyltransferase: glgC (M621_24205).
Step 4: ADP-glucose => Amylose. ADP-glucose + Amylose <=> ADP + Amylose (R02421, EC 2.4.1.21). Catalysed by starch synthase: glgA (M621_24200).
Step 5: Amylose <=> Starch (R02110, EC 2.4.1.18). Catalysed by 1,4-alpha-glucan branching enzyme: M621_24215.

Glycogen degradation, glycogen => glucose-6P (module M00855, complete in this genome)
Step 1: Starch => D-Glucose 1-phosphate. Starch + Orthophosphate <=> Amylose + D-Glucose 1-phosphate (R02111, EC 2.4.1.1). Catalysed by glycogen phosphorylase: M621_24145, M621_24195; 4-alpha-glucanotransferase: malQ (M621_24140); glycogen debranching enzyme: M621_24210.
Step 2: D-Glucose 1-phosphate <=> D-Glucose 6-phosphate (R08639, EC 5.4.2.2). Catalysed by phosphoglucomutase: M621_06245.

Further reactions
* D-Glucose => D-Glucose 6-phosphate. ATP + D-Glucose <=> ADP + D-Glucose 6-phosphate (R00299, EC 2.7.1.2). Catalysed by glucokinase: glk (M621_18060).
* D-Glucose 6-phosphate <=> D-Fructose 6-phosphate (R00771, EC 5.3.1.9). Catalysed by glucose-6-phosphate isomerase: pgi (M621_23385).
* UDP-glucose + D-Glucose 6-phosphate => alpha,alpha'-Trehalose 6-phosphate. UDP-glucose + alpha-D-Glucose 6-phosphate <=> UDP + alpha,alpha'-Trehalose 6-phosphate (R02737, EC 2.4.1.15). Catalysed by trehalose 6-phosphate synthase: M621_02365.
* alpha,alpha'-Trehalose 6-phosphate => D-Glucose + D-Glucose 6-phosphate. H2O + alpha,alpha'-Trehalose 6-phosphate <=> D-Glucose + D-Glucose 6-phosphate (R00837, EC 3.2.1.122, 3.2.1.93). Catalysed by trehalose-6-phosphate hydrolase: M621_02075; maltose-6'-phosphate glucosidase: M621_11675.
* alpha,alpha-Trehalose => alpha,alpha'-Trehalose 6-phosphate. alpha,alpha-Trehalose + Protein N(pi)-phospho-L-histidine <=> alpha,alpha'-Trehalose 6-phosphate + Protein histidine (R02780, EC 2.7.1.201). Catalysed by sugar PTS system EIIA component: M621_18320; trehalose PTS system EIIBC or EIIBCA component: M621_02080.
* Cellobiose => 6-Phospho-beta-D-glucosyl-(1,4)-D-glucose. Protein N(pi)-phospho-L-histidine + Cellobiose <=> Protein histidine + 6-Phospho-beta-D-glucosyl-(1,4)-D-glucose (R11172, EC 2.7.1.205). Catalysed by cellobiose PTS system EIIA component: M621_12485, M621_22180, M621_23925; cellobiose PTS system EIIB component: M621_03795, M621_12470, M621_22190; cellobiose PTS system EIIC component: M621_03800, M621_12475, M621_22185.
* 6-Phospho-beta-D-glucosyl-(1,4)-D-glucose => D-Glucose 6-phosphate + D-Glucose. 6-Phospho-beta-D-glucosyl-(1,4)-D-glucose + H2O <=> D-Glucose + D-Glucose 6-phosphate (R00839, EC 3.2.1.86). Catalysed by 6-phospho-beta-glucosidase: M621_16230, M621_23930; 6-phospho-beta-glucosidase: M621_00415, M621_02315, M621_03805, M621_11795, M621_12480, M621_12825, M621_22175.
* Starch <=> Dextrin + Maltose (R02112, EC 3.2.1.1). Catalysed by alpha-amylase: malS (M621_00070), M621_07105.
* Maltose => D-Glucose. Maltose + H2O <=> 2 D-Glucose (R00028, EC 3.2.1.20). Catalysed by alpha-glucosidase: M621_04935, M621_12990, M621_19135.
* Maltose => Maltose 6'-phosphate. Protein N(pi)-phospho-L-histidine + Maltose <=> Protein histidine + Maltose 6'-phosphate (R04111, EC 2.7.1.208). Catalysed by alpha-glucoside PTS system EIICB component: M621_10135, M621_11680; sugar PTS system EIIA component: M621_18320; maltose/glucose PTS system EIICB component: M621_11485.
* Maltose 6'-phosphate => D-Glucose + D-Glucose 6-phosphate. H2O + Maltose 6'-phosphate <=> D-Glucose + D-Glucose 6-phosphate (R00838, EC 3.2.1.122). Catalysed by maltose-6'-phosphate glucosidase: M621_11675.
* Maltose => D-Glucose + Amylose. Amylose + n D-Glucose <=> n Maltose (R05196, EC 2.4.1.25). Catalysed by 4-alpha-glucanotransferase: malQ.
* Dextrin => D-Glucose. Dextrin + H2O <=> D-Glucose + Dextrin (R01791, EC 3.2.1.10). Catalysed by oligo-1,6-glucosidase: M621_11690.
* Maltodextrin => Maltose. Maltodextrin + H2O <=> Maltose (R11262, EC 3.2.1.1). Catalysed by alpha-amylase: malS, M621_07105.
* Sucrose => D-Glucose + D-Fructose. Sucrose + H2O <=> D-Fructose + D-Glucose (R00801, EC 3.2.1.10, 3.2.1.20, 3.2.1.26). Catalysed by oligo-1,6-glucosidase: M621_11690; alpha-glucosidase: M621_04935, M621_12990, M621_19135; beta-fructofuranosidase: M621_10480, M621_22095.
* D-Fructose => D-Fructose 6-phosphate. ATP + D-Fructose <=> ADP + D-Fructose 6-phosphate (R00760, EC 2.7.1.4). Catalysed by fructokinase: M621_04865, M621_22080.
* Sucrose => Sucrose 6-phosphate. Sucrose + Protein N(pi)-phospho-L-histidine <=> Sucrose 6-phosphate + Protein histidine (R00811, EC 2.7.1.211). Catalysed by sucrose PTS system EIIBCA or EIIBC component: M621_19415, M621_22090.
* Sucrose 6-phosphate => D-Fructose + D-Glucose 6-phosphate. Sucrose 6-phosphate + H2O <=> D-Fructose + D-Glucose 6-phosphate (R03921, EC 3.2.1.26). Catalysed by beta-fructofuranosidase: M621_10480, M621_22095.
* Isomaltose => D-Glucose. Isomaltose + H2O <=> alpha-D-Glucose + D-Glucose (R01718, EC 3.2.1.10). Catalysed by oligo-1,6-glucosidase: M621_11690.
* Sucrose => Levan + D-Glucose. D-Glucose + Levan <=> Sucrose + Levan (R05140, EC 2.4.1.10). Catalysed by levansucrase: M621_19025.
* UDP-glucose => Cellulose. UDP-glucose + Cellulose <=> UDP + Cellulose (R02889, EC 2.4.1.12). Catalysed by cellulose synthase (UDP-forming): bcsA (M621_00520).

Modules complete in this genome
* Glycogen degradation, glycogen => glucose-6P (M00855)
* Glycogen biosynthesis, glucose-1P => glycogen/starch (M00854)
